Ubiquinone and other terpenoid-quinone biosynthesis - Streptomyces sp. SM17
KEGG pathway stsm00130
Organism: Streptomyces sp. SM17 (Prokaryotes > Bacteria > Actinomycetota > Streptomyces)
Derived from the reference map by orthology, which does not show that the pathway is active here.
Only part of this genome's gene assignments is listed here.
Class: Metabolism > Metabolism of cofactors and vitamins

## Reactions
* Dehypoxanthine futalosine => Cyclic dehypoxanthine futalosine. Dehypoxanthine futalosine + S-Adenosyl-L-methionine <=> Cyclic dehypoxanthine futalosine + 5'-Deoxyadenosine + L-Methionine (R08588, EC 1.21.98.1). Catalysed by cyclic dehypoxanthinyl futalosine synthase: mqnC (B9S66_11720).
